One subsystem of Path2Models BMID000000141703, a genome-scale metabolic model of Rickettsia prowazekii str. Katsinyian: 6 reactions and 3 genes.
The model assigns no subsystems; reactions are grouped by the KEGG pathway of their KEGG reaction, so a group may be only a fragment of its pathway. Arrows are two-way because the pipeline did not curate directions.

- H(+) + L-glutamine zwitterion + ADP + phosphate ⇌ NH4(+) + ATP + L-glutamate in the intracellular. L-Glutamate:ammonia ligase (ADP-forming) (EC 6.3.1.2), encoded by M9Y_02400.
- H2O + NAD(+) + L-glutamate ⇌ H(+) + NADH(2-) + NH4(+) + 2-oxoglutarate in the intracellular. L-glutamate:NAD+ oxidoreductase (deaminating) (EC 1.4.1.2, 1.4.1.3, 1.4.1.4), encoded by M9Y_03680 or M9Y_00430.
- 2-oxoglutarate + 4-hydroxy-L-glutamate(1-) ⇌ L-glutamate + D-4-hydroxy-2-oxoglutarate in the intracellular. L-erythro-4-hydroxyglutamate:2-oxoglutarate aminotransferase (EC 2.6.1.1, 2.6.1.23), encoded by M9Y_00430.
- 4-hydroxy-L-glutamate(1-) + oxaloacetate ⇌ D-4-hydroxy-2-oxoglutarate + D-aspartate(1-) in the intracellular. D-Aspartate:2-oxoglutarate aminotransferase (EC 2.6.1.21), encoded by M9Y_00430.
- H2O + L-glutamine zwitterion ⇌ NH4(+) + L-glutamate in the intracellular. L-Glutamine amidohydrolase (EC 1.4.1.13, 1.4.7.1, 3.5.1.2, 3.5.1.38, 4.3.3.6, 6.3.5.4, 6.3.5.5), encoded by M9Y_02400.
- H2O + NADP(+) + L-glutamate ⇌ H(+) + NH4(+) + 2-oxoglutarate + NADPH in the intracellular. L-Glutamate:NADP+ oxidoreductase (deaminating) (EC 1.4.1.13, 1.4.1.2, 1.4.1.3, 1.4.1.4), encoded by M9Y_00430 or M9Y_03680.

Subsystem: Arginine and proline metabolism